A KEGG organism pathway
Organism: Bradyrhizobium sp. BF49 (Prokaryotes > Bacteria > Alphaproteobacteria > Bradyrhizobium)
Projected from a reference pathway through KEGG orthologs, so not all of it need apply to this organism.

Reactions
  Homogentisate => 4-Maleylacetoacetate. Homogentisate + Oxygen <=> 4-Maleylacetoacetate (R02519, EC 1.13.11.5). Catalysed by homogentisate 1,2-dioxygenase: BF49_0502.
  4-Maleylacetoacetate <=> 4-Fumarylacetoacetate (R03181, EC 5.2.1.2). Catalysed by maleylacetoacetate isomerase: BF49_3519.
  4-Fumarylacetoacetate => Fumarate + Acetoacetate. Acetoacetate + Fumarate <=> 4-Fumarylacetoacetate + H2O (R01364, EC 3.7.1.2). Catalysed by fumarylacetoacetase: BF49_0503.
  Acrylonitrile => Acrylamide. Acrylamide <=> Acrylonitrile + H2O (R05379, EC 4.2.1.84). Catalysed by nitrile hydratase subunit alpha: BF49_7011; nitrile hydratase subunit beta: BF49_7012.
  Acrylamide => Acrylic acid. Acrylic acid + Ammonia <=> Acrylamide + H2O (R05551, EC 3.5.1.4). Catalysed by amidase: BF49_0537, BF49_0581, BF49_1341, BF49_1778, BF49_2820, BF49_4919, BF49_7215.
  3-Vinylcatechol => 2-Hydroxy-6-oxoocta-2,4,7-trienoate. 3-Vinylcatechol + Oxygen <=> 2-Hydroxy-6-oxoocta-2,4,7-trienoate (R05404, EC 1.13.11.2). Catalysed by catechol 2,3-dioxygenase: BF49_2811, BF49_7169.
  Phenylacetonitrile => 2-Phenylacetamide. Phenylacetonitrile + H2O <=> 2-Phenylacetamide (R07854, EC 4.2.1.84). Catalysed by nitrile hydratase subunit alpha: BF49_7011; nitrile hydratase subunit beta: BF49_7012.
  2-Phenylacetamide => Phenylacetic acid. 2-Phenylacetamide + H2O <=> Phenylacetic acid + Ammonia (R02540, EC 3.5.1.4). Catalysed by amidase: BF49_0537, BF49_0581, BF49_1341, BF49_1778, BF49_2820, BF49_4919, BF49_7215.
  Phenylacetonitrile => Phenylacetic acid. Phenylacetonitrile + 2 H2O <=> Phenylacetic acid + Ammonia (R07855, EC 3.5.5.1). Catalysed by nitrilase: BF49_6424.

Other genes on the map
  BF49_1169: AspartyltRNAAsn amidotransferase subunit
  BF49_3937: AspartyltRNAAsn amidotransferase subunit
  BF49_4100: AspartyltRNAAsn amidotransferase subunit

This pathway is Styrene degradation - Bradyrhizobium sp. BF49.
KEGG pathway brad00643
Class: Metabolism > Xenobiotics biodegradation and metabolism
